One subsystem of Generated from BioCyc Pathway/Genome Database (SystemsBioinformatics/pub-data), a genome-scale metabolic model of Pseudomonas putida KT2440: 5 reactions and 1 gene.

- 3-methyl-6-methoxy-2-octaprenyl-1,4-benzoquinone + shikimate -> 3-dehydroshikimate + 6-methoxy-3-methyl-2-all-trans-octaprenyl-1,4-benzoquinol in the CCO-CYTOSOL. SHIKIMATE-PQQ-RXN-SHIKIMATE/CPD-15153//3-DEHYDRO-SHIKIMATE/OCTAPRENYL-METHYL-METHOXY-BENZQ.73. (EC 1.1.5.8), encoded by PP_3569. BIOCYC: SHIKIMATE-PQQ-RXN
- 6-methoxy-2-all-trans-octaprenyl-1,4-benzoquinone + shikimate -> 3-dehydroshikimate + 2-methoxy-6-all trans-octaprenyl-1,4-benzoquinol in the CCO-CYTOSOL. SHIKIMATE-PQQ-RXN-SHIKIMATE/CPD-15152//3-DEHYDRO-SHIKIMATE/OCTAPRENYL-METHOXY-BENZOQUINONE.73. (EC 1.1.5.8), encoded by PP_3569. BIOCYC: SHIKIMATE-PQQ-RXN
- shikimate + ubiquinone-8 -> 3-dehydroshikimate + ubiquinol-8 in the CCO-CYTOSOL. SHIKIMATE-PQQ-RXN-SHIKIMATE/UBIQUINONE-8//3-DEHYDRO-SHIKIMATE/CPD-9956.53. (EC 1.1.5.8), encoded by PP_3569. BIOCYC: SHIKIMATE-PQQ-RXN
- shikimate + ubiquinone-6 -> 3-dehydroshikimate + ubiquinol-6 in the CCO-CYTOSOL. SHIKIMATE-PQQ-RXN-SHIKIMATE/UBIQUINONE-6//3-DEHYDRO-SHIKIMATE/UBIQUINOL-30.57. (EC 1.1.5.8), encoded by PP_3569. BIOCYC: SHIKIMATE-PQQ-RXN
- shikimate + caldariellaquinone -> 3-dehydroshikimate + caldariellaquinol in the CCO-CYTOSOL. SHIKIMATE-PQQ-RXN-SHIKIMATE/CPD-9612//3-DEHYDRO-SHIKIMATE/CPD-15301.50. (EC 1.1.5.8), encoded by PP_3569. BIOCYC: SHIKIMATE-PQQ-RXN

Subsystem: shikimate degradation I